One subsystem of SRR9220721.asm1 (Gibbons-Lab/2021_microbiome_course_data), a genome-scale metabolic model of an organism or community that the file does not name: 7 reactions and 10 genes.
The model file names no subsystems; reactions are grouped by the subsystem or pathway that their identifiers have in BiGG, VMH, KEGG or MetaCyc, so a group may be only a fragment of its pathway.

- Crotonoyl-CoA + H+ + NADH → Butanoyl-CoA + NAD+ in the cytosol. Acyl-CoA dehydrogenase (butanoyl-CoA) (EC 1.3.1.44, 1.3.1.9, 1.3.99.2), encoded by k141_186_156.
- H+ + Trans-Hex-2-enoyl-CoA + NADH ⇌ Hexanoyl-CoA (n-C6:0CoA) + NAD+ in the cytosol. Acyl-CoA dehydrogenase (hexanoyl-CoA) (EC 1.3.1.44), encoded by k141_106_6 or k141_186_156.
- NAD+ + Octanoyl-CoA (n-C8:0CoA) ⇌ H+ + NADH + Trans-Oct-2-enoyl-CoA in the cytosol. Acyl-CoA dehydrogenase (octanoyl-CoA) (EC 1.3.99.3), encoded by k141_106_6 or k141_186_156.
- ATP + CoA + Tetradecanoate (n-C14:0) → AMP + Diphosphate + Tetradecanoyl-CoA (n-C14:0CoA) in the cytosol. Fatty acid  CoA ligase  tetradecanoate, encoded by k141_149_195 or k141_149_20 or k141_149_297 or k141_160_116 or k141_187_25.
- NAD+ + Tetradecanoyl-CoA (n-C14:0CoA) ⇌ H+ + NADH + Trans-Tetradec-2-enoyl-CoA in the cytosol. Acyl-CoA dehydrogenase (tetradecanoyl-CoA) (EC 1.3.99.3), encoded by k141_106_6 or k141_186_156.
- (S)-3-Hydroxybutanoyl-CoA ⇌ (R)-3-Hydroxybutyryl-CoA in the cytosol. 3 hydroxyacyl CoA dehydratase  3 hydroxybutanoyl CoA, encoded by k141_160_135 or k141_80_75.
- (R)-3-Hydroxybutyryl-CoA + H2O → (R)-3-Hydroxybutanoate + CoA + H+ in the cytosol. R hydroxy acyl CoA thioesterase  C40, encoded by k141_120_165.

Genes: k141_186_156, k141_106_6, k141_149_195, k141_149_20, k141_149_297, k141_160_116, k141_187_25, k141_160_135, k141_80_75, k141_120_165

Subsystem: Fatty Acid Degradation